Chlorocyclohexane and chlorobenzene degradation in Geobacter bemidjiensis (strain Bem / ATCC BAA-1014 / DSM 16622)
Subsystem of Path2Models BMID000000140854, a genome-scale metabolic model of Geobacter bemidjiensis (strain Bem / ATCC BAA-1014 / DSM 16622). It holds 9 reactions and 3 genes.
The model assigns no subsystems; reactions are grouped by the KEGG pathway of their KEGG reaction, so a group may be only a fragment of its pathway. Arrows are two-way because the pipeline did not curate directions.

1. beta-hexachlorocyclohexane halidohydrolase, EC 3.8.1.5
   H2O + beta-hexachlorocyclohexane <=> H(+) + Cl(-) + beta-2,3,4,5,6-Pentachlorocyclohexanol  (intracellular)
   Genes: Gbem_2101

2. beta-2,3,4,5,6-Pentachlorocyclohexanol halidohydrolase, EC 3.8.1.5
   H2O + beta-2,3,4,5,6-Pentachlorocyclohexanol <=> H(+) + Cl(-) + beta-2,3,5,6-Tetrachloro-1,4-cyclohexanediol  (intracellular)
   Genes: Gbem_2101

3. 1,3,4,6-tetrachloro-1,4-cyclohexadiene chlorohydrolase, EC 3.8.1.5
   H2O + (3R,6R)-1,3,4,6-tetrachlorocyclohexa-1,4-diene <=> H(+) + 2,4,5-trichlorocyclohexa-2,5-dien-1-ol + Cl(-)  (intracellular)
   Genes: Gbem_2101 or MetaCyc_GHFR_2151_MONOMER

4. R05370, EC 3.8.1.5
   H2O + 2,4,5-trichlorocyclohexa-2,5-dien-1-ol <=> H(+) + Cl(-) + 2,5-dichloro-2,5-cyclohexadiene-1,4-diol  (intracellular)
   Genes: Gbem_2101 or MetaCyc_GHFR_2151_MONOMER

5. R05483
   H(+) + 1,2,4-trichlorobenzene + Cl(-) <=> (3R,6R)-1,3,4,6-tetrachlorocyclohexa-1,4-diene  (intracellular)

6. R05484
   2 H(+) + Cl(-) + 2,5-dichlorophenol <=> 2,4,5-trichlorocyclohexa-2,5-dien-1-ol  (intracellular)

7. Chloroacetic acid halidohydrolase, EC 3.8.1.10, 3.8.1.2, 3.8.1.3, 3.8.1.9
   H(+) + glycolate + Cl(-) <=> chloroacetate + H2O  (intracellular)

8. 4-carboxymethylenebut-2-en-4-olide lactonohydrolase, EC 3.1.1.45
   H2O + trans-dienelactone <=> H(+) + maleylacetate  (intracellular)
   Genes: MetaCyc_GHFR_2355_MONOMER

9. 4-Carboxymethylenebut-2-en-4-olide lactonohydrolase, EC 3.1.1.45
   H2O + 4-carboxylatomethylenebut-2-en-4-olide <=> H(+) + maleylacetate  (intracellular)
   Genes: MetaCyc_GHFR_2355_MONOMER